Thiamine metabolism - Pseudomonas putida DLL-E4
KEGG pathway ppud00730
Organism: Pseudomonas putida DLL-E4 (Prokaryotes > Bacteria > other Gammaproteobacteria > Pseudomonas)
Genes are placed on KEGG's reference pathway by orthology. The organism may not use every step.
Class: Metabolism > Metabolism of cofactors and vitamins

Thiamine biosynthesis, prokaryotes, AIR (+ DXP/glycine) => TMP/TPP (module M00895, partly present)
1) Sulfur-carrier protein => Adenylyl-[sulfur-carrier protein]. Reaction R07459. No gene is listed for this step.
2) Adenylyl-[sulfur-carrier protein] => Thiocarboxy-[sulfur-carrier protein]. [Enzyme]-S-sulfanylcysteine + Adenylyl-[sulfur-carrier protein] + Reduced acceptor <=> AMP + Thiocarboxy-[sulfur-carrier protein] + [Enzyme]-cysteine + Acceptor (R07461, EC 2.8.1.4). Catalysed by tRNA uracil 4-sulfurtransferase: DW66_5282.
3) New starting compound: Glycine => Iminoglycine. Glycine + Oxygen <=> Iminoglycine + Hydrogen peroxide (R07463, EC 1.4.3.19). Catalysed by glycine oxidase: DW66_0631.
4) 1-Deoxy-D-xylulose 5-phosphate + Iminoglycine + Thiocarboxy-[sulfur-carrier protein] => 2-[(2R,5Z)-2-Carboxy-4-methylthiazol-5(2H)-ylidene]ethyl phosphate. 1-Deoxy-D-xylulose 5-phosphate + Iminoglycine + Thiocarboxy-[sulfur-carrier protein] <=> 2-[(2R,5Z)-2-Carboxy-4-methylthiazol-5(2H)-ylidene]ethyl phosphate + Sulfur-carrier protein + 2 H2O (R10247, EC 2.8.1.10). Catalysed by thiazole synthase: DW66_5341.
5) 2-[(2R,5Z)-2-Carboxy-4-methylthiazol-5(2H)-ylidene]ethyl phosphate => 2-(2-Carboxy-4-methylthiazol-5-yl)ethyl phosphate. Reaction R09977. No gene is listed for this step.
6) New starting compound: Aminoimidazole ribotide => 4-Amino-2-methyl-5-(phosphooxymethyl)pyrimidine. Aminoimidazole ribotide + S-Adenosyl-L-methionine <=> 4-Amino-2-methyl-5-(phosphooxymethyl)pyrimidine + 5'-Deoxyadenosine + L-Methionine + Formate + CO (R03472, EC 4.1.99.17). Catalysed by phosphomethylpyrimidine synthase: DW66_5156.
7) 4-Amino-2-methyl-5-(phosphooxymethyl)pyrimidine => 4-Amino-5-hydroxymethyl-2-methylpyrimidine diphosphate. ATP + 4-Amino-2-methyl-5-(phosphooxymethyl)pyrimidine <=> ADP + 4-Amino-5-hydroxymethyl-2-methylpyrimidine diphosphate (R04509, EC 2.7.4.7). Catalysed by hydroxymethylpyrimidine/phosphomethylpyrimidine kinase: DW66_5015.
8) 4-Amino-5-hydroxymethyl-2-methylpyrimidine diphosphate + 2-(2-Carboxy-4-methylthiazol-5-yl)ethyl phosphate => Thiamin monophosphate. 4-Amino-5-hydroxymethyl-2-methylpyrimidine diphosphate + 2-(2-Carboxy-4-methylthiazol-5-yl)ethyl phosphate <=> Thiamin monophosphate + Diphosphate + CO2 (R10712, EC 2.5.1.3). Catalysed by thiamine-phosphate pyrophosphorylase: DW66_5016.
9) Thiamin monophosphate => Thiamin diphosphate. ATP + Thiamin monophosphate <=> ADP + Thiamin diphosphate (R00617, EC 2.7.4.16). Catalysed by thiamine-monophosphate kinase: DW66_0530.

Thiamine salvage pathway, HMP/HET => TMP (module M00899, partly present)
1) 5-(2-Hydroxyethyl)-4-methylthiazole => 4-Methyl-5-(2-phosphooxyethyl)thiazole. Reaction R04448. No gene is listed for this step.
2) New starting compound: 4-Amino-5-hydroxymethyl-2-methylpyrimidine => 4-Amino-2-methyl-5-(phosphooxymethyl)pyrimidine. ATP + 4-Amino-5-hydroxymethyl-2-methylpyrimidine <=> ADP + 4-Amino-2-methyl-5-(phosphooxymethyl)pyrimidine (R03471, EC 2.7.1.49). Catalysed by hydroxymethylpyrimidine/phosphomethylpyrimidine kinase: DW66_5015.
3) 4-Amino-2-methyl-5-(phosphooxymethyl)pyrimidine => 4-Amino-5-hydroxymethyl-2-methylpyrimidine diphosphate. Reaction R04509 (DW66_5015), as in step 7 of module M00895.
4) 4-Amino-5-hydroxymethyl-2-methylpyrimidine diphosphate + 4-Methyl-5-(2-phosphooxyethyl)thiazole => Thiamin monophosphate. 4-Amino-5-hydroxymethyl-2-methylpyrimidine diphosphate + 4-Methyl-5-(2-phosphooxyethyl)thiazole <=> Diphosphate + Thiamin monophosphate (R03223, EC 2.5.1.3). Catalysed by thiamine-phosphate pyrophosphorylase: DW66_5016.

Further reactions
- Thiamin monophosphate => Thiamine. Thiamin monophosphate + H2O <=> Thiamine + Orthophosphate (R02135, EC 3.1.3.100). Catalysed by ribosome biogenesis GTPase / thiamine phosphate phosphatase: DW66_5136.
- Thiamin diphosphate => Thiamin monophosphate. Thiamin diphosphate + H2O <=> Thiamin monophosphate + Orthophosphate (R00615, EC 3.6.1.-). Catalysed by ribosome biogenesis GTPase / thiamine phosphate phosphatase: DW66_5136.
- Thiamin diphosphate => Thiamin triphosphate. Thiamin diphosphate + ADP <=> Thiamin triphosphate + AMP (R11319, EC 2.7.4.3). Catalysed by adenylate kinase: DW66_1104, DW66_1438.
- Thiamine => 4-Amino-5-hydroxymethyl-2-methylpyrimidine + 5-(2-Hydroxyethyl)-4-methylthiazole. Thiamine + H2O <=> 4-Amino-5-hydroxymethyl-2-methylpyrimidine + 5-(2-Hydroxyethyl)-4-methylthiazole + H+ (R02133, EC 3.5.99.2). Catalysed by thiaminase (transcriptional activator TenA): DW66_2999, DW66_3000.
- 4-Amino-5-aminomethyl-2-methylpyrimidine => 4-Amino-5-hydroxymethyl-2-methylpyrimidine. 4-Amino-5-aminomethyl-2-methylpyrimidine + H2O <=> 4-Amino-5-hydroxymethyl-2-methylpyrimidine + Ammonia (R09993, EC 3.5.99.2). Catalysed by thiaminase (transcriptional activator TenA): DW66_2999, DW66_3000.
- D-Glyceraldehyde 3-phosphate + Pyruvate => 1-Deoxy-D-xylulose 5-phosphate. Pyruvate + D-Glyceraldehyde 3-phosphate <=> 1-Deoxy-D-xylulose 5-phosphate + CO2 (R05636, EC 2.2.1.7). Catalysed by 1-deoxy-D-xylulose-5-phosphate synthase: DW66_0536.
- [Enzyme]-cysteine + L-Cysteine => [Enzyme]-S-sulfanylcysteine. [Enzyme]-cysteine + L-Cysteine <=> [Enzyme]-S-sulfanylcysteine + L-Alanine (R07460, EC 2.8.1.7). Catalysed by cysteine desulfurase: DW66_0871, DW66_3710.
